One subsystem of filtered-Reactions.tbl (DriesClose/Validation-PaRMMoSaHN), a genome-scale metabolic model of an organism or community that the file does not name: 4 reactions and 5 genes.

1. UDPglucose 4-epimerase, EC 5.1.3.2
   UDP-glucose ⇌ UDP-galactose  (cytosol)
   Genes: OCPOBL_00015
   MetaNetX MNXR105057

2. UDP-D-galactopyranose furanomutase, EC 5.4.99.9
   UDP-galactose ⇌ UDP-D-galacto-1,4-furanose  (cytosol)
   Genes: OCPOBL_01345 or OCPOBL_01800 or OCPOBL_01850 or OCPOBL_01920
   KEGG R00505; MetaNetX MNXR105058

3. UDP-N-acetyl-D-glucosamine 4-epimerase, EC 5.1.3.7
   UDP-N-acetylglucosamine ⇌ UDP-N-acetyl-D-galactosamine  (cytosol)
   Genes: OCPOBL_00015
   KEGG R00418; MetaNetX MNXR105027

4. dTDPglucose 4-epimerase, EC 5.1.3.2
   dTDPglucose ⇌ dTDP-galactose  (cytosol)
   Genes: OCPOBL_00015
   KEGG R02984; MetaNetX MNXR107867

Subsystem: mycolyl-arabinogalactan-peptidoglycan complex biosynthesis